AGORA2 Streptococcus sp GMD5S: genome-scale metabolic model of Streptococcus sp GMD5S (version 2.01)
AGORA2 reconstructs the metabolism of human-associated microbes: drafts from KBase/ModelSEED refined with the DEMETER pipeline (Heinken et al. 2023, PMID 36658342).

The model has 943 reactions, 859 metabolites and 519 genes. Metabolites by compartment: cytosol 750, extracellular space 109.

Subsystems (reactions, genes):
- Exchange/demand reaction: 121, 109
- Transport, extracellular: 119, 78
- Glycerophospholipid metabolism: 117, 14
- Fatty acid synthesis: 77, 5
- Nucleotide interconversion: 50, 22
- Cell wall biosynthesis: 38, 22
- Glycolysis/gluconeogenesis: 29, 24
- Pyrimidine synthesis: 23, 17
- Valine, leucine, and isoleucine metabolism: 20, 10
- Folate metabolism: 20, 13
- Methionine and cysteine metabolism: 19, 14
- Peptide metabolism: 18, 2
- Pentose phosphate pathway: 17, 14
- Aminosugar metabolism: 15, 15
- Pyruvate metabolism: 14, 14
- Starch and sucrose metabolism: 13, 5
- Ubiquinone and other terpenoid-quinone biosynthesis: 13, 0
- NAD metabolism: 13, 10
- Purine synthesis: 11, 11
- Pyrimidine catabolism: 11, 7
- Arginine and proline metabolism: 10, 8
- CoA synthesis: 10, 7
- Phenylalanine metabolism: 10, 10
- Tryptophan metabolism: 9, 9
- Glycine, serine, alanine, and threonine metabolism: 9, 8
- Purine catabolism: 8, 7
- Galactose metabolism: 8, 12
- Fatty acid oxidation: 8, 6
- Alanine and aspartate metabolism: 8, 7
- Thiamine metabolism: 7, 6
- Vitamin B12 metabolism: 6, 0
- Lysine metabolism: 5, 4
- Drug metabolism: 5, 4
- Squalene and cholesterol synthesis: 5, 5
- Vitamin B2 metabolism: 5, 5
- Nucleotide salvage pathway: 4, 4
- Cholesterol metabolism: 4, 2
- Fructose and mannose metabolism: 4, 4
- Glutamate metabolism: 4, 4
- Terpenoid backbone biosynthesis: 4, 1
- Vitamin B6 metabolism: 3, 4
- Pentose and glucuronate interconversions: 3, 3
- Glutathione metabolism: 3, 3
- Tetrahydrobiopterin metabolism: 3, 2
- Plant polysaccharide degradation: 3, 1
- Inositol phosphate metabolism: 3, 1
- Propanoate metabolism: 3, 3
- Tyrosine metabolism: 3, 3
- Butanoate metabolism: 2, 5
- Reactions with no subsystem: 2, 5
- Heme synthesis: 2, 2
- Citric acid cycle: 2, 0
- Nucleotide sugar metabolism: 2, 2
- Urea cycle: 2, 1
- Lipopolysaccharide biosynthesis: 2, 2
- ROS detoxification: 2, 2
- Benzoate degradation: 1, 1
- Ascorbate and aldarate metabolism: 1, 1
- Beta-alanine metabolism: 1, 0
- Biotin metabolism: 1, 3
- tRNA Charging: 1, 1
- Miscellaneous: 1, 1
- Glyoxylate and dicarboxylate metabolism: 1, 1
- Oxidative phosphorylation: 1, 1
- Lipoate metabolism: 1, 1
- Others: 1, 2
- Sulfur metabolism: 1, 2
- Unassigned: 1, 3